Path2Models BMID000000141215: Tryptophan metabolism
Organism: Acetobacter pasteurianus IFO 3283-26
4 reactions and 4 genes.
The model assigns no subsystems; reactions are grouped by the KEGG pathway of their KEGG reaction, so a group may be only a fragment of its pathway. Arrows are two-way because the pipeline did not curate directions.

reaction | equation | compartment | EC | gene rule | PMID
(S)-3-Hydroxybutanoyl-CoA hydro-lyase | H2O + crotonoyl-CoA(4-) ⇌ (S)-3-hydroxybutanoyl-CoA(4-) | intracellular | 4.2.1.-, 4.2.1.116, 4.2.1.17, 4.2.1.55 | APA26_22590 | -
R02670 | 2 H(+) + 2 hydrogen peroxide + 2 superoxide + Cinnavalininate ⇌ 2 3-hydroxyanthranilate + 4 dioxygen | intracellular | 1.11.1.21, 1.11.1.6 | APA26_13180 | -
3-(indol-3-yl)pyruvate carboxy-lyase [(2-indol-3-yl)acetaldehyde-forming] | H(+) + 3-(indol-3-yl)pyruvate ⇌ CO(2) + indole-3-acetaldehyde | intracellular | 4.1.1.43, 4.1.1.74 | APA26_23490 | -
2-oxoadipate dehydrogenase complex | CoA + 2-oxoadipate(2-) + NAD(+) ⇌ NADH(2-) + CO(2) + glutaryl-CoA(5-) | intracellular | 1.2.1.52, 1.2.4.2, 1.8.1.4, 2.3.1.61 | APA26_07660 | -